# Cardiolipin Biosynthesis CL(22:6(4Z,7Z,10Z,13Z,16Z,19Z)/18:2(9Z,12Z)/18:2(9Z,12Z)/18:1(11Z)) (SMP0030204, PW031082)

Organism: Homo sapiens
Category: Metabolic

## Summary
Cardiolipin (CL) is an important component of the inner mitochondrial membrane where it constitutes about 20% of the total lipid composition. It is essential for the optimal function of numerous enzymes that are involved in mitochondrial energy metabolism. (Wikipedia) Cardiolipin biosynthesis occurs mainly in the mitochondria, but there also exists an alternative synthesis route for CDP-diacylglycerol that takes place in the endoplasmic reticulum. This second route may supplement this pathway. All membrane-localized enzymes are coloured dark green in the image. First, dihydroxyacetone phosphate (or glycerone phosphate) from glycolysis is used by the cytosolic enzyme glycerol-3-phosphate dehydrogenase [NAD(+)] to synthesize sn-glycerol 3-phosphate. Second, the mitochondrial outer membrane enzyme glycerol-3-phosphate acyltransferase esterifies an acyl-group to the sn-1 position of sn-glycerol 3-phosphate to form 1-acyl-sn-glycerol 3-phosphate (lysophosphatidic acid or LPA). Third, the enzyme 1-acyl-sn-glycerol-3-phosphate acyltransferase converts LPA into phosphatidic acid (PA or 1,2-diacyl-sn-glycerol 3-phosphate) by esterifying an acyl-group to the sn-2 position of the glycerol backbone. PA is then transferred to the inner mitochondrial membrane to continue cardiolipin synthesis. Fourth, magnesium-dependent phosphatidate cytidylyltransferase catalyzes the conversion of PA into CDP-diacylglycerol. Fifth, CDP-diacylglycerol--glycerol-3-phosphate 3-phosphatidyltransferase synthesizes phosphatidylglycerophosphate (PGP). Sixth, phosphatidylglycerophosphatase and protein-tyrosine phosphatase dephosphorylates PGP to form phosphatidylglycerol (PG). Last, cardiolipin synthase catalyzes the synthesis of cardiolipin by transferring a phosphatidyl group from a second CDP-diacylglycerol to PG. It requires a divalent metal cation cofactor.

## Reactions and transport
1. NADH + Dihydroxyacetone phosphate + Hydrogen Ion => NAD + Glycerol 3-phosphate; catalysed by Glycerol-3-phosphate dehydrogenase [NAD(+)], cytoplasmic (GPD1)
2. Docosahexaenoyl-CoA + Glycerol 3-phosphate => Coenzyme A + LPA(22:6(4Z,7Z,10Z,13Z,16Z,19Z)/0:0); catalysed by Glycerol-3-phosphate acyltransferase 1, mitochondrial (GPAM)
3. Linoleoyl-CoA + LPA(22:6(4Z,7Z,10Z,13Z,16Z,19Z)/0:0) => Coenzyme A + PA(22:6(4Z,7Z,10Z,13Z,16Z,19Z)/18:2(9Z,12Z)); catalysed by 1-acyl-sn-glycerol-3-phosphate acyltransferase epsilon (AGPAT5)
4. Cytidine triphosphate + PA(22:6(4Z,7Z,10Z,13Z,16Z,19Z)/18:2(9Z,12Z)) => CDP-DG(22:6(4Z,7Z,10Z,13Z,16Z,19Z)/18:2(9Z,12Z)) + Pyrophosphate; catalysed by Phosphatidate cytidylyltransferase 2 (CDS2); EC 2.7.7.41
5. CDP-DG(22:6(4Z,7Z,10Z,13Z,16Z,19Z)/18:2(9Z,12Z)) + Glycerol 3-phosphate => Cytidine monophosphate + PGP(22:6(4Z,7Z,10Z,13Z,16Z,19Z)/18:2(9Z,12Z)); catalysed by CDP-diacylglycerol--glycerol-3-phosphate 3-phosphatidyltransferase, mitochondrial (PGS1); EC 2.7.8.5
6. Water + PGP(22:6(4Z,7Z,10Z,13Z,16Z,19Z)/18:2(9Z,12Z)) => Phosphate + PG(22:6(4Z,7Z,10Z,13Z,16Z,19Z)/18:2(9Z,12Z)); catalysed by Phosphatidylglycerophosphatase and protein-tyrosine phosphatase 1 (PTPMT1)
7. CDP-DG(18:2(9Z,12Z)/18:1(11Z)) + PG(22:6(4Z,7Z,10Z,13Z,16Z,19Z)/18:2(9Z,12Z)) => Cytidine monophosphate + CL(22:6(4Z,7Z,10Z,13Z,16Z,19Z)/18:2(9Z,12Z)/18:2(9Z,12Z)/18:1(11Z)); catalysed by Cardiolipin synthase (CRLS1)

## Linked pathways
Glycolysis via Dihydroxyacetone phosphate

## Proteins
Phosphatidate cytidylyltransferase 2 (CDS2, O95674); Cardiolipin synthase (CRLS1, Q9UJA2); CDP-diacylglycerol--glycerol-3-phosphate 3-phosphatidyltransferase, mitochondrial (PGS1, Q32NB8); Glycerol-3-phosphate acyltransferase 1, mitochondrial (GPAM, Q9HCL2); Glycerol-3-phosphate dehydrogenase [NAD(+)], cytoplasmic (GPD1, P21695); Phosphatidylglycerophosphatase and protein-tyrosine phosphatase 1 (PTPMT1, Q8WUK0); 1-acyl-sn-glycerol-3-phosphate acyltransferase epsilon (AGPAT5, Q9NUQ2)

## Metabolites
CDP-DG(18:2(9Z,12Z)/18:1(11Z)); CDP-DG(22:6(4Z,7Z,10Z,13Z,16Z,19Z)/18:2(9Z,12Z)); CL(22:6(4Z,7Z,10Z,13Z,16Z,19Z)/18:2(9Z,12Z)/18:2(9Z,12Z)/18:1(11Z)); Coenzyme A; Cytidine monophosphate; Cytidine triphosphate; Dihydroxyacetone phosphate; Docosahexaenoyl-CoA; Glycerol 3-phosphate; Hydrogen Ion; LPA(22:6(4Z,7Z,10Z,13Z,16Z,19Z)/0:0); Linoleoyl-CoA; NAD; NADH; PA(22:6(4Z,7Z,10Z,13Z,16Z,19Z)/18:2(9Z,12Z)); PG(22:6(4Z,7Z,10Z,13Z,16Z,19Z)/18:2(9Z,12Z)); PGP(22:6(4Z,7Z,10Z,13Z,16Z,19Z)/18:2(9Z,12Z)); Phosphate; Pyrophosphate; Water

## References
PMID 16678169, PMID 21173190, PMID 22409430, PMID 18238778, PMID 16460752, PMID 24549054, PMID 7772607, PMID 14702039, PMID 17974005